Lachnobacterium_bovis_NK4B19_[LacbovNK4B19_FD]-draft (thh32/MiMiC2): LWP-GS
Organism: Lachnobacterium bovis NK4B19
6 reactions and 3 genes.

reaction | equation | compartment | EC | gene rule | PMID
Formate:tetrahydrofolate ligase (ADP-forming) | ATP + Formate + Tetrahydrofolate → Phosphate + ADP + 10-Formyltetrahydrofolate | cytosol | 6.3.4.3 | scaffold00002_83932_82346 | -
5,10-Methenyltetrahydrofolate 5-hydrolase(decyclizing) | H2O + 5-10-Methenyltetrahydrofolate ⇌ H+ + 10-Formyltetrahydrofolate | cytosol | 3.5.4.9 | scaffold00002_82239_81421 | -
5,10-methylenetetrahydrofolate:NADP+ oxidoreductase | 5-10-Methylenetetrahydrofolate + NADP ⇌ NADPH + 5-10-Methenyltetrahydrofolate | cytosol | 1.5.1.5 | scaffold00002_82239_81421 | -
5-methyltetrahydrofolate:NADP+ oxidoreductase | H+ + 5-10-Methylenetetrahydrofolate + NADPH → 5-Methyltetrahydrofolate + NADP | cytosol | 1.5.1.20, 1.1.1.171 | scaffold00023_33097_31295 | -
5-methyltetrahydrofolate:NAD+ oxidoreductase | H+ + NADH + 5-10-Methylenetetrahydrofolate → NAD + 5-Methyltetrahydrofolate | cytosol | 1.5.1.20, 1.1.1.171 | scaffold00023_33097_31295 | -
5-methyltetrahydrofolate:ferredoxin oxidoreductase | 2 H+ + 5-10-Methylenetetrahydrofolate + 2 Reducedferredoxin → 5-Methyltetrahydrofolate + 2 Oxidizedferredoxin | cytosol | 1.5.7.1 | scaffold00023_33097_31295 | -